One subsystem of iAL1080 - Vreelandella boliviensis LC1 genome-scale metabolic model (liandut/iAL1080_ModelQCer), a genome-scale metabolic model of Vreelandella boliviensis LC1: 110 reactions and 83 genes.
The model file names no subsystems; reactions are grouped by the subsystem or pathway that their identifiers have in BiGG, VMH, KEGG or MetaCyc, so a group may be only a fragment of its pathway.

reaction | equation | compartment | EC | gene rule | PMID
3  AMP transport inout via proton symport | 3 AMP [extracellular space] + H+ [extracellular space] ⇌ 3 AMP [cytosol] + H+ [cytosol] | several | - | - | -
3  CMP transport in via proton symport | 3 CMP [extracellular space] + H+ [extracellular space] ⇌ 3 CMP [cytosol] + H+ [cytosol] | several | - | - | -
3GMP transport via diffusion (extracellular to cytoplasm) | Guanosine 3 phosphate [extracellular space] ⇌ Guanosine 3 phosphate [cytosol] | several | - | - | -
3  UMP transport in via proton symport | 3 UMP [extracellular space] + H+ [extracellular space] ⇌ 3 UMP [cytosol] + H+ [cytosol] | several | - | - | -
Trans-4-Hydroxy-L-proline transport (transport mechanism unknown - evidence from biolog data) | Trans 4 Hydroxy L proline [extracellular space] ⇌ Trans 4 Hydroxy L proline [cytosol] | several | - | - | -
Adenosine transport in via proton symport | Adenosine [extracellular space] + H+ [extracellular space] → Adenosine [cytosol] + H+ [cytosol] | several | - | EHJ93318_1 | -
L-alanine transport via ABC system | L-Alanine [extracellular space] + ATP [cytosol] + H2O [cytosol] → ADP [cytosol] + L-Alanine [cytosol] + H+ [cytosol] + Phosphate [cytosol] | several | - | - | -
L-arabinose transport via ABC system | L-Arabinose [extracellular space] + ATP [cytosol] + H2O [cytosol] → ADP [cytosol] + L-Arabinose [cytosol] + H+ [cytosol] + Phosphate [cytosol] | several | 3.6.3.17 | - | -
L-arabinose transport via proton symport | L-Arabinose [extracellular space] + H+ [extracellular space] ⇌ L-Arabinose [cytosol] + H+ [cytosol] | several | - | - | -
Arginineornithine antiporter | L-Arginine [extracellular space] + L Ornithine [cytosol] ⇌ L-Arginine [cytosol] + L Ornithine [extracellular space] | several | - | - | -
L-aspartate transport via ABC system | L-Aspartate [extracellular space] + ATP [cytosol] + H2O [cytosol] → ADP [cytosol] + L-Aspartate [cytosol] + H+ [cytosol] + Phosphate [cytosol] | several | 3.6.3.21 | - | -
Cadminum transport out via antiport | Cadmium [cytosol] + H+ [extracellular space] + Potassium [extracellular space] → Cadmium [extracellular space] + H+ [cytosol] + Potassium [cytosol] | several | - | - | -
Methanethiol diffusion | Methanethiol [extracellular space] ⇌ Methanethiol [cytosol] | several | - | - | -
Choline transport via ABC system | ATP [cytosol] + Choline [extracellular space] + H2O [cytosol] → ADP [cytosol] + Choline [cytosol] + H+ [cytosol] + Phosphate [cytosol] | several | - | EHJ91835_1 | -
Chromate transport out via proton antiport | Chromate [cytosol] + H+ [extracellular space] → Chromate [extracellular space] + H+ [cytosol] | several | - | EHJ93353_1 | -
L-cysteine transport via ABC system | ATP [cytosol] + L-Cysteine [extracellular space] + H2O [cytosol] → ADP [cytosol] + L-Cysteine [cytosol] + H+ [cytosol] + Phosphate [cytosol] | several | 3.6.3.21 | - | -
Cytidine transport in via proton symport | Cytidine [extracellular space] + H+ [extracellular space] → Cytidine [cytosol] + H+ [cytosol] | several | - | EHJ93318_1 | -
Major Facilitator(MFS) TCDB:2.A.1.14.6 | Chloride [extracellular space] → Chloride [cytosol] | several | - | EHJ94268_1 | - Closed in the default model.
D-alanine transport via proton symport | D-Alanine [extracellular space] + H+ [extracellular space] ⇌ D-Alanine [cytosol] + H+ [cytosol] | several | - | - | -
Dextrin transport in via proton symport | Dextrin [extracellular space] + H+ [extracellular space] → Dextrin [cytosol] + H+ [cytosol] | several | - | - | -
Dihydroxyacetone transport via facilitated diffusion | Dihydroxyacetone [extracellular space] ⇌ Dihydroxyacetone [cytosol] | several | - | - | -
Dipeptide transport via ABC system  ala asp | Ala L asp L [extracellular space] + ATP [cytosol] + H2O [cytosol] → ADP [cytosol] + Ala L asp L [cytosol] + H+ [cytosol] + Phosphate [cytosol] | several | - | EHJ92037_1 and EHJ93628_1 | -
Dipeptide transport via ABC system  gly glu | ATP [cytosol] + Gly glu L [extracellular space] + H2O [cytosol] → ADP [cytosol] + Gly glu L [cytosol] + H+ [cytosol] + Phosphate [cytosol] | several | - | EHJ92037_1 and EHJ93628_1 | -
Dipeptide transport via ABC system  met ala | ATP [cytosol] + H2O [cytosol] + Met L ala L C8H16N2O3S [extracellular space] → ADP [cytosol] + H+ [cytosol] + Met L ala L C8H16N2O3S [cytosol] + Phosphate [cytosol] | several | - | EHJ92037_1 and EHJ93628_1 | -
Dipeptide transport via ABC system  gly asp | ATP [cytosol] + Gly asp L [extracellular space] + H2O [cytosol] → ADP [cytosol] + Gly asp L [cytosol] + H+ [cytosol] + Phosphate [cytosol] | several | - | EHJ92037_1 and EHJ93628_1 | -
Dipeptide transport via ABC system  gly pro L | ATP [cytosol] + Gly pro L C7H12N2O3 [extracellular space] + H2O [cytosol] → ADP [cytosol] + Gly pro L C7H12N2O3 [cytosol] + H+ [cytosol] + Phosphate [cytosol] | several | - | EHJ92037_1 and EHJ93628_1 | -
Dipeptide transport via ABC system  cgly | ATP [cytosol] + Cys Gly [extracellular space] + H2O [cytosol] → ADP [cytosol] + Cys Gly [cytosol] + H+ [cytosol] + Phosphate [cytosol] | several | - | EHJ92037_1 and EHJ93628_1 | -
Dipeptide transport via ABC system  ala glu | Ala L glu L [extracellular space] + ATP [cytosol] + H2O [cytosol] → ADP [cytosol] + Ala L glu L [cytosol] + H+ [cytosol] + Phosphate [cytosol] | several | - | EHJ92037_1 and EHJ93628_1 | -
Dipeptide transport via ABC system  gly asn | ATP [cytosol] + Gly asn L [extracellular space] + H2O [cytosol] → ADP [cytosol] + Gly asn L [cytosol] + H+ [cytosol] + Phosphate [cytosol] | several | - | EHJ92037_1 and EHJ93628_1 | -
5-Deoxy-D-ribose transport by diffusion | 5'-deoxyribose [cytosol] → 5'-deoxyribose [extracellular space] | several | - | - | -
Iron (II) transport via ABC system | ATP [cytosol] + Fe2+ [extracellular space] + H2O [cytosol] → ADP [cytosol] + Fe2+ [cytosol] + H+ [cytosol] + Phosphate [cytosol] | several | - | - | -
Iron transport from ferric-dicitrate via ABC system | ATP [cytosol] + Fe(III)dicitrate [extracellular space] + H2O [cytosol] → ADP [cytosol] + 2 Citrate [cytosol] + Iron (Fe3+) [cytosol] + H+ [cytosol] + Phosphate [cytosol] | several | - | - | -
Iron (III) transport via ABC system | ATP [cytosol] + Iron (Fe3+) [extracellular space] + H2O [cytosol] → ADP [cytosol] + Iron (Fe3+) [cytosol] + H+ [cytosol] + Phosphate [cytosol] | several | 3.6.3.30 | - | -
Iron  III  dicitrate transport via ABC system | ATP [cytosol] + 2 Citrate [extracellular space] + Iron (Fe3+) [extracellular space] + H2O [cytosol] → ADP [cytosol] + 2 Citrate [cytosol] + Iron (Fe3+) [cytosol] + H+ [cytosol] + Phosphate [cytosol] | several | - | - | -
Formate transport in via proton symport | Formate [extracellular space] + H+ [extracellular space] → Formate [cytosol] + H+ [cytosol] | several | - | - | - Closed in the default model.
Fumarate reversible transport via symport | Fumarate [extracellular space] + H+ [extracellular space] → Fumarate [cytosol] + H+ [cytosol] | several | - | - | - Closed in the default model.
Galactarate transport in via proton symport | D Galactarate [extracellular space] + H+ [extracellular space] → D Galactarate [cytosol] + H+ [cytosol] | several | - | - | -
D-glucose transport via ABC system | ATP [cytosol] + D-Glucose [extracellular space] + H2O [cytosol] → ADP [cytosol] + D-Glucose [cytosol] + H+ [cytosol] + Phosphate [cytosol] | several | 3.6.3.17 | - | -
L-glutamine transport via ABC system | ATP [cytosol] + L-Glutamine [extracellular space] + H2O [cytosol] → ADP [cytosol] + L-Glutamine [cytosol] + H+ [cytosol] + Phosphate [cytosol] | several | 3.6.3.21 | - | -
L-glutamate transport via ABC system | ATP [cytosol] + L-Glutamate [extracellular space] + H2O [cytosol] → ADP [cytosol] + L-Glutamate [cytosol] + H+ [cytosol] + Phosphate [cytosol] | several | 3.6.3.21 | - | -
Glycine betaine transport via ABC system | ATP [cytosol] + Glycine betaine [extracellular space] + H2O [cytosol] → ADP [cytosol] + Glycine betaine [cytosol] + H+ [cytosol] + Phosphate [cytosol] | several | - | EHJ92713_1 and EHJ92714_1 and EHJ92715_1 | -
Glycine betaine transport via proton symport, reversible | Glycine betaine [extracellular space] + H+ [extracellular space] ⇌ Glycine betaine [cytosol] + H+ [cytosol] | several | - | EHJ92968_1 | -
Sn-Glycerol 3-phosphate transport via ABC system | ATP [cytosol] + Glycerol 3-phosphate [extracellular space] + H2O [cytosol] → ADP [cytosol] + Glycerol 3-phosphate [cytosol] + H+ [cytosol] + Phosphate [cytosol] | several | 3.6.3.20 | EHJ94850_1 or (EHJ94836_1 and EHJ94851_1 and EHJ94852_1) | -
Glycine transport via ABC system | ATP [cytosol] + Glycine [periplasm] + H2O [cytosol] → ADP [cytosol] + Glycine [cytosol] + H+ [cytosol] + Phosphate [cytosol] | several | - | - | -
Glutathione transport | ATP [cytosol] + Reduced glutathione [extracellular space] + H2O [cytosol] → ADP [cytosol] + Reduced glutathione [cytosol] + H+ [cytosol] + Phosphate [cytosol] | several | - | EHJ93629_1 or EHJ93724_1 or (EHJ91228_1 and EHJ94930_1) or (EHJ94273_1 and EHJ94930_1) | -
H2s transport (diffusion) | Hydrogen sulfide [cytosol] ⇌ Hydrogen sulfide [extracellular space] | several | - | none (spontaneous) | -
Heme transport via ABC system | ATP [cytosol] + H2O [cytosol] + Protoheme [extracellular space] → ADP [cytosol] + H+ [cytosol] + Protoheme [cytosol] + Phosphate [cytosol] | several | 3.6.3.41 | EHJ93558_1 | -
Mercury transport | Mercury charged 2 [extracellular space] ⇌ Mercury charged 2 [cytosol] | several | - | - | -
L-histidine transport via ABC system | ATP [cytosol] + H2O [cytosol] + L-Histidine [extracellular space] → ADP [cytosol] + H+ [cytosol] + L-Histidine [cytosol] + Phosphate [cytosol] | several | 3.6.3.21 | - | -
L histidine reversible transport via proton symport | H+ [extracellular space] + L-Histidine [extracellular space] ⇌ H+ [cytosol] + L-Histidine [cytosol] | several | - | - | -
Hydroxymethl pyrimidine phosphate ABC transport | 4-Amino-5-hydroxymethyl-2-methylpyrimidine [extracellular space] + ATP [cytosol] + H2O [cytosol] → 4-Amino-5-hydroxymethyl-2-methylpyrimidine [cytosol] + ADP [cytosol] + H+ [cytosol] + Phosphate [cytosol] | several | - | - | -
Indoleacetaldehyde transport  extracellular | Indole 3 acetaldehyde [cytosol] ⇌ Indole 3 acetaldehyde [extracellular space] | several | - | - | -
L-isoleucine transport via ABC system | ATP [cytosol] + H2O [cytosol] + L-Isoleucine [extracellular space] → ADP [cytosol] + H+ [cytosol] + L-Isoleucine [cytosol] + Phosphate [cytosol] | several | - | - | -
Inositol transport in via ABC transport | ATP [cytosol] + H2O [cytosol] + Myo-Inositol [extracellular space] → ADP [cytosol] + H+ [cytosol] + Myo-Inositol [cytosol] + Phosphate [cytosol] | several | - | - | -
Potassium transport via uniport (facilitated diffusion) | Potassium [extracellular space] → Potassium [cytosol] | several | - | - | - Closed in the default model.
L-leucine transport via ABC system | ATP [cytosol] + H2O [cytosol] + L-Leucine [extracellular space] → ADP [cytosol] + H+ [cytosol] + L-Leucine [cytosol] + Phosphate [cytosol] | several | - | - | -
L lysine transport out via proton antiport reversible | H+ [extracellular space] + L-Lysine [cytosol] → H+ [cytosol] + L-Lysine [extracellular space] | several | - | EHJ91510_1 or EHJ92053_1 or EHJ93410_1 | - Closed in the default model.
Maltohexaose transport via ABC system | ATP [cytosol] + H2O [cytosol] + Maltohexaose [extracellular space] → ADP [cytosol] + H+ [cytosol] + Maltohexaose [cytosol] + Phosphate [cytosol] | several | - | - | -
Maltotriose transport via ABC system | ATP [cytosol] + H2O [cytosol] + Maltotriose [extracellular space] → ADP [cytosol] + H+ [cytosol] + Maltotriose [cytosol] + Phosphate [cytosol] | several | 3.6.3.- | - | -
Maltose transport via ABC system | ATP [cytosol] + H2O [cytosol] + Maltose [extracellular space] → ADP [cytosol] + H+ [cytosol] + Maltose [cytosol] + Phosphate [cytosol] | several | 3.6.3.19 | - | -
D-Malate transport (transport mechanism unknown - evidence from biolog data) | D-Malate [extracellular space] ⇌ D-Malate [cytosol] | several | - | - | -
L malate reversible transport via proton symport | H+ [extracellular space] + L-Malate [extracellular space] → H+ [cytosol] + L-Malate [cytosol] | several | - | - | - Closed in the default model.
Namalate symporter | L-Malate [extracellular space] + Sodium [extracellular space] → L-Malate [cytosol] + Sodium [cytosol] | several | - | EHJ92665_1 or EHJ93303_1 | -
Melibiose transport (transport mechanism unknown - evidence from biolog data) | Melibiose [extracellular space] ⇌ Melibiose [cytosol] | several | - | - | -
D-methionine transport via ABC system | ATP [cytosol] + H2O [cytosol] + D-Methionine [extracellular space] → ADP [cytosol] + H+ [cytosol] + D-Methionine [cytosol] + Phosphate [cytosol] | several | - | EHJ91929_1 or EHJ93106_1 or EHJ93808_1 or EHJ94694_1 or (EHJ94930_1 and EHJ94931_1) | -
L methionine S oxide transport via ABC system | ATP [cytosol] + H2O [cytosol] + L Methionine S oxide [extracellular space] → ADP [cytosol] + H+ [cytosol] + L Methionine S oxide [cytosol] + Phosphate [cytosol] | several | - | EHJ93808_1 or (EHJ94930_1 and EHJ94931_1) | -
L-methionine transport via ABC system | ATP [cytosol] + H2O [cytosol] + L-Methionine [extracellular space] → ADP [cytosol] + H+ [cytosol] + L-Methionine [cytosol] + Phosphate [cytosol] | several | - | EHJ91186_1 or EHJ91929_1 or EHJ93808_1 or EHJ94273_1 or EHJ94931_1 or (EHJ94930_1 and EHJ94931_1) | -
Na+/fumarate symporter | Fumarate [extracellular space] + Sodium [extracellular space] → Fumarate [cytosol] + Sodium [cytosol] | several | - | EHJ92665_1 | -
Magnesium transport in/out via permease (no H+) | Magnesium [cytosol] ⇌ Magnesium [extracellular space] | several | - | EHJ92573_1 or EHJ94288_1 or EHJ94295_1 | -
D-Mannitol 1-phosphate transport (transport mechanism unknown - evidence from biolog data) | D-Mannitol 1-phosphate [extracellular space] ⇌ D-Mannitol 1-phosphate [cytosol] | several | - | - | -
Manganese transport via ABC system | ATP [cytosol] + H2O [cytosol] + Manganese [extracellular space] → ADP [cytosol] + H+ [cytosol] + Manganese [cytosol] + Phosphate [cytosol] | several | 3.6.3.35 | EHJ91577_1 or EHJ94029_1 or EHJ94030_1 or EHJ94115_1 | -
Molybdate transport via ABC system | ATP [cytosol] + H2O [cytosol] + Molybdate [extracellular space] → ADP [cytosol] + H+ [cytosol] + Molybdate [cytosol] + Phosphate [cytosol] | several | 3.6.3.29 | - | -
NADH: quinone oxidoreductas, NQR-type | 4 H+ [cytosol] + Sodium [cytosol] + Nicotinamide adenine dinucleotide - reduced [cytosol] + Ubiquinone-8 [cytosol] ⇌ 3 H+ [periplasm] + Sodium [periplasm] + Nicotinamide adenine dinucleotide [cytosol] + Ubiquinol-8 [cytosol] | several | - | EHJ91998_1 and EHJ91999_1 and EHJ92000_1 and EHJ92001_1 and EHJ92002_1 and EHJ92003_1 | -
Sodium proton antiporter (H:NA is 2) | 2 H+ [extracellular space] + Sodium [cytosol] → 2 H+ [cytosol] + Sodium [extracellular space] | several | - | (EHJ92409_1 and EHJ92413_1 and EHJ92650_1 and EHJ94292_1) or (EHJ92410_1 and EHJ92413_1 and EHJ92414_1 and EHJ94290_1 and EHJ94293_1) | -
Ammonia ireversible transport (periplasm) | H+ [periplasm] + Ammonium [periplasm] → H+ [cytosol] + Ammonium [cytosol] | several | - | EHJ91089_1 or EHJ91710_1 or EHJ94424_1 | -
Nickel transport via ABC system | ATP [cytosol] + H2O [cytosol] + Nickel [extracellular space] → ADP [cytosol] + H+ [cytosol] + Nickel [cytosol] + Phosphate [cytosol] | several | 3.6.3.24 | - | -
Phosphate transport via ABC system | ATP [cytosol] + H2O [cytosol] + Phosphate [extracellular space] → ADP [cytosol] + H+ [cytosol] + 2 Phosphate [cytosol] | several | 3.6.3.27 | EHJ92282_1 or EHJ92285_1 or EHJ93537_1 or EHJ94351_1 or (EHJ92282_1 and EHJ92283_1 and EHJ92284_1) | -
Phosphate transport in/out via three Na+ symporter | 3 Sodium [extracellular space] + Phosphate [extracellular space] → 3 Sodium [cytosol] + Phosphate [cytosol] | several | - | - | - Closed in the default model.
Diphosphate transport in via ABC system | ATP [cytosol] + H2O [cytosol] + Diphosphate [extracellular space] → ADP [cytosol] + H+ [cytosol] + Phosphate [cytosol] + Diphosphate [cytosol] | several | - | - | -
Tripeptide Opp3 transport | ATP [cytosol] + H2O [cytosol] + Proline-histidine-glutamine tripeptide [extracellular space] → ADP [cytosol] + H+ [cytosol] + Phosphate [cytosol] + Proline-histidine-glutamine tripeptide [cytosol] | several | - | - | -
L-proline transport via ABC system | ATP [cytosol] + H2O [cytosol] + L-Proline [extracellular space] → ADP [cytosol] + H+ [cytosol] + Phosphate [cytosol] + L-Proline [cytosol] | several | - | EHJ91186_1 or EHJ93254_1 or EHJ94273_1 or EHJ94931_1 or (EHJ92713_1 and EHJ92714_1) or (EHJ92713_1 and EHJ92714_1 and EHJ92715_1) | -
Putrescine transport via ABC system | ATP [cytosol] + H2O [cytosol] + Putrescine [extracellular space] → ADP [cytosol] + H+ [cytosol] + Phosphate [cytosol] + Putrescine [cytosol] | several | 3.6.3.31 | EHJ92256_1 or EHJ92367_1 or EHJ93000_1 or EHJ94819_1 or EHJ94858_1 | -
L-Rhamnose transport (transport mechanism unknown - evidence from biolog data) | L-Rhamnose [extracellular space] ⇌ L-Rhamnose [cytosol] | several | - | - | -
L-rhamnose transport (ATP-dependent) | ATP [cytosol] + H2O [cytosol] + L-Rhamnose [extracellular space] → ADP [cytosol] + H+ [cytosol] + Phosphate [cytosol] + L-Rhamnose [cytosol] | several | - | EHJ92037_1 and EHJ92038_1 | -
Tripeptide transport | ATP [cytosol] + H2O [cytosol] + Serine-glutamine-glycine tripeptide [extracellular space] → ADP [cytosol] + H+ [cytosol] + Phosphate [cytosol] + Serine-glutamine-glycine tripeptide [cytosol] | several | - | - | -
L-serine transport via ABC system (periplasm) | ATP [cytosol] + H2O [cytosol] + L-Serine [periplasm] → ADP [cytosol] + H+ [cytosol] + Phosphate [cytosol] + L-Serine [cytosol] | several | - | - | -
Sulfate transport in via proton symport | H+ [extracellular space] + Sulfate [extracellular space] → H+ [cytosol] + Sulfate [cytosol] | several | - | EHJ92785_1 | -
Sucrose ABC transporter (periplasm) | ATP [cytosol] + H2O [cytosol] + Sucrose [periplasm] → ADP [cytosol] + H+ [cytosol] + Phosphate [cytosol] + Sucrose [cytosol] | several | - | - | -
Sulfate transport via ABC system | ATP [cytosol] + H2O [cytosol] + Sulfate [extracellular space] → ADP [cytosol] + H+ [cytosol] + Phosphate [cytosol] + Sulfate [cytosol] | several | 3.6.3.25 | EHJ92345_1 or EHJ92860_1 or EHJ93747_1 or EHJ94629_1 or (EHJ91825_1 and EHJ93254_1) | -
Sulfur diffusion | Sulfur [extracellular space] ⇌ Sulfur [cytosol] | several | - | none (spontaneous) | -
Thymidine transport in via proton symport | H+ [extracellular space] + Thymidine [extracellular space] → H+ [cytosol] + Thymidine [cytosol] | several | - | EHJ93318_1 | -
Thiamine transport via ABC system | ATP [cytosol] + H2O [cytosol] + Thiamin [extracellular space] → ADP [cytosol] + H+ [cytosol] + Phosphate [cytosol] + Thiamin [cytosol] | several | - | - | -
Thiosulfate permease | H+ [extracellular space] + Thiosulfate [extracellular space] → H+ [cytosol] + Thiosulfate [cytosol] | several | - | EHJ93049_1 | -
Thiosulfate transport via ABC system | ATP [cytosol] + H2O [cytosol] + Thiosulfate [extracellular space] → ADP [cytosol] + H+ [cytosol] + Phosphate [cytosol] + Thiosulfate [cytosol] | several | 3.6.3.25 | EHJ92860_1 or EHJ93747_1 or (EHJ91825_1 and EHJ93254_1) | -
Uracil transport in via proton symport | H+ [extracellular space] + Uracil [extracellular space] → H+ [cytosol] + Uracil [cytosol] | several | - | EHJ92868_1 or EHJ92869_1 | -
L-valine transport via ABC system | ATP [cytosol] + H2O [cytosol] + L-Valine [extracellular space] → ADP [cytosol] + H+ [cytosol] + Phosphate [cytosol] + L-Valine [cytosol] | several | - | - | -
D-xylose transport via ABC system | ATP [cytosol] + H2O [cytosol] + D-Xylose [extracellular space] → ADP [cytosol] + H+ [cytosol] + Phosphate [cytosol] + D-Xylose [cytosol] | several | - | (EHJ92037_1 and EHJ92038_1) or (EHJ94896_1 and EHJ94897_1) | -
D-xylose transport in via proton symport | H+ [extracellular space] + D-Xylose [extracellular space] → H+ [cytosol] + D-Xylose [cytosol] | several | - | - | -
Facilitated diffusion | Folate [extracellular space] → Folate [cytosol] | several | - | - | -
MNXR68734 | 4-Hydroxy-benzyl alcohol [extracellular space] ⇌ 4-Hydroxy-benzyl alcohol [cytosol] | several | - | - | -
Cobalt (Co+2) transport via diffusion (extracellular to cytoplasm) | Co2+ [cytosol] ⇌ Co2+ [extracellular space] | several | - | - | -
Cobalt transport via ABC system | ATP [cytosol] + Co2+ [extracellular space] + H2O [cytosol] → ADP [cytosol] + Co2+ [cytosol] + H+ [cytosol] + Phosphate [cytosol] | several | - | EHJ92396_1 | -
Copper transport via ABC system | ATP [cytosol] + Copper [extracellular space] + H2O [cytosol] → ADP [cytosol] + Copper [cytosol] + H+ [cytosol] + Phosphate [cytosol] | several | 3.6.3.4 | EHJ92893_1 | -
Copper export via ATPase | ATP [cytosol] + Copper [cytosol] + H2O [cytosol] → ADP [cytosol] + Copper [extracellular space] + H+ [cytosol] + Phosphate [cytosol] | several | 3.6.3.-, 3.6.3.4 | EHJ92893_1 | -
Na+/succinate symporter | Sodium [extracellular space] + Succinate [extracellular space] → Sodium [cytosol] + Succinate [cytosol] | several | - | EHJ92665_1 | -
Tartrate/succinate antiporter | Succinate [cytosol] + L-tartrate [extracellular space] ⇌ Succinate [extracellular space] + L-tartrate [cytosol] | several | - | - | -
D-ribose transport via ABC system | ATP [cytosol] + H2O [cytosol] + D-Ribose [extracellular space] → ADP [cytosol] + H+ [cytosol] + Phosphate [cytosol] + D-Ribose [cytosol] | several | 3.6.3.17 | - | -
D ribose transport out via ABC system | ATP [cytosol] + H2O [cytosol] + D-Ribose [cytosol] → ADP [cytosol] + H+ [cytosol] + Phosphate [cytosol] + D-Ribose [extracellular space] | several | - | - | -
Zinc transport out via antiport | H+ [extracellular space] + Potassium [extracellular space] + Zinc [cytosol] → H+ [cytosol] + Potassium [cytosol] + Zinc [extracellular space] | several | - | - | -
Zinc transport via ABC system | ATP [cytosol] + H2O [cytosol] + Zinc [extracellular space] → ADP [cytosol] + H+ [cytosol] + Phosphate [cytosol] + Zinc [cytosol] | several | 3.6.3.5 | EHJ91577_1 or EHJ92218_1 or EHJ93920_1 | -

Subsystem: Transport